Cardiolipin Biosynthesis CL(18:2(9Z,12Z)/16:0/16:1(9Z)/14:0) (SMP0216851)

Organism: Homo sapiens
Category: Metabolite Pathway / Metabolic

Summary
Cardiolipin (CL) is an important component of the inner mitochondrial membrane where it constitutes about 20% of the total lipid composition. It is essential for the optimal function of numerous enzymes that are involved in mitochondrial energy metabolism (Wikipedia). Cardiolipin biosynthesis occurs mainly in the mitochondria, but there also exists an alternative synthesis route for CDP-diacylglycerol that takes place in the endoplasmic reticulum. This second route may supplement this pathway. All membrane-localized enzymes are coloured dark green in the image. First, dihydroxyacetone phosphate (or glycerone phosphate) from glycolysis is used by the cytosolic enzyme glycerol-3-phosphate dehydrogenase [NAD(+)] to synthesize sn-glycerol 3-phosphate. Second, the mitochondrial outer membrane enzyme glycerol-3-phosphate acyltransferase esterifies an acyl-group to the sn-1 position of sn-glycerol 3-phosphate to form 1-acyl-sn-glycerol 3-phosphate (lysophosphatidic acid or LPA). Third, the enzyme 1-acyl-sn-glycerol-3-phosphate acyltransferase converts LPA into phosphatidic acid (PA or 1,2-diacyl-sn-glycerol 3-phosphate) by esterifying an acyl-group to the sn-2 position of the glycerol backbone. PA is then transferred to the inner mitochondrial membrane to continue cardiolipin synthesis. Fourth, magnesium-dependent phosphatidate cytidylyltransferase catalyzes the conversion of PA into CDP-diacylglycerol. Fifth, CDP-diacylglycerol--glycerol-3-phosphate 3-phosphatidyltransferase synthesizes phosphatidylglycerophosphate (PGP). Sixth, phosphatidylglycerophosphatase and protein-tyrosine phosphatase dephosphorylates PGP to form phosphatidylglycerol (PG). Last, cardiolipin synthase catalyzes the synthesis of cardiolipin by transferring a phosphatidyl group from a second CDP-diacylglycerol to PG. It requires a divalent metal cation cofactor.

References
PMID 16678169, PMID 21173190, PMID 22409430, PMID 18238778, PMID 24549054, PMID 7772607, PMID 14702039, PMID 17974005